A KEGG organism pathway
Organism: Vibrio cholerae O1 LMA3984-4 (Prokaryotes > Bacteria > other Gammaproteobacteria > Vibrio)
Projected from a reference pathway through KEGG orthologs, so not all of it need apply to this organism.
Only part of this genome's gene assignments is listed here.

Genes
  VCLMA_A0829: DNA ligase [K01972; EC 6.5.1.2]
  VCLMA_A0100: DNA polymerase I [K02335; EC 2.7.7.7]
  uvrD (VCLMA_A0162): ATP-dependent DNA helicase UvrD/PcrA [K03657; EC 5.6.2.4]

The pathway described above: Nucleotide excision repair - Vibrio cholerae O1 LMA3984-4
KEGG pathway vcl03420
Class: Genetic Information Processing > Replication and repair
